miBC2022_Anaerotardibacter_muris_CLA_AA_M13-draft (thh32/MiMiC2): UDP-N-acetylmuramoyl-pentapeptide biosynthesis III (meso-diaminopimelate containing)
Organism: an organism or community that the file does not name
8 reactions and 5 genes.

1. Phosphoenolpyruvate:UDP-N-acetyl-D-glucosamine 1-carboxyvinyl-transferase (rxn00461_c0), EC 2.5.1.7
   UDP-N-acetylglucosamine + Phosphoenolpyruvate → Phosphate + UDP-N-acetylglucosamine enolpyruvate  (cytosol)
   Genes: NODE_2_length_297936_cov_54.711142_9747_8455

2. UDP-N-acetylmuramate:NADP+ oxidoreductase (rxn02284_c0), EC 1.3.1.98, 1.1.1.158
   H+ + NADH + UDP-N-acetylglucosamine enolpyruvate → NAD + UDP-MurNAc  (cytosol)
   Genes: NODE_6_length_118137_cov_52.787489_31589_32473

3. UDP-N-acetylmuramate:L-alanine ligase (ADP-forming) (rxn02286_c0), EC 6.3.2.8
   ATP + L-Alanine + UDP-MurNAc → H+ + ADP + Phosphate + UDP-N-acetylmuramoyl-L-alanine  (cytosol)
   Genes: NODE_6_length_118137_cov_52.787489_30159_31535

4. UDP-N-acetylmuramate:NADP+ oxidoreductase (rxn02285_c0), EC 1.3.1.98, 1.1.1.158
   H+ + NADPH + UDP-N-acetylglucosamine enolpyruvate → NADP + UDP-MurNAc  (cytosol)
   Genes: NODE_6_length_118137_cov_52.787489_31589_32473

5. D-AlanineD-Alanine ligase (ADP-forming) (rxn00851_c0), EC 6.3.2.4
   ATP + 2 D-Alanine → H+ + ADP + Phosphate + Ala-Ala  (cytosol)
   Genes: NODE_5_length_169996_cov_67.907809_131920_131006

6. UDP-N-acetylmuramoyl-L-alanyl-D-glutamyl-L-lysine:alanyl-D-alanine ligase (ADP-forming) (rxn03140_c0), EC 6.3.2.10
   ATP + Ala-Ala + UDP-N-acetylmuramoyl-L-alanyl-D-glutamyl-L-lysine → H+ + ADP + Phosphate + UDP-N-acetylmuramoyl-L-alanyl-D-glutamyl-L-lysyl-D-alanyl-D-alanine  (cytosol)

7. UDP-N-acetylmuramoyl-L-alanyl-D-glutamyl-meso-2,6-diaminoheptanedioate:D-alanyl-D-alanine ligase(ADP-forming) (rxn03164_c0), EC 6.3.2.10
   ATP + Ala-Ala + UDP-N-acetylmuramoyl-L-alanyl-D-gamma-glutamyl-meso-2-6-diaminopimelate → H+ + ADP + Phosphate + UDP-N-acetylmuramoyl-L-alanyl-D-glutamyl-6-carboxy-L-lysyl-D-alanyl- D-alanine  (cytosol)

8. UDP-N-acetylmuramoyl-L-alanyl-D-glutamate:(L)-meso-2,6-diaminoheptanedioate gamma-ligase (ADP-forming) (rxn02011_c0), EC 6.3.2.13
   ATP + meso-2,6-Diaminopimelate + UDP-N-acetylmuramoyl-L-alanyl-D-glutamate → H+ + ADP + Phosphate + UDP-N-acetylmuramoyl-L-alanyl-D-gamma-glutamyl-meso-2-6-diaminopimelate  (cytosol)
   Genes: NODE_6_length_118137_cov_52.787489_22135_23604